# Biosynthesis of cofactors - Apilactobacillus bombintestini
KEGG pathway abom01240
Organism: Apilactobacillus bombintestini (Prokaryotes > Bacteria > Bacilli > Apilactobacillus)
Projected from a reference pathway through KEGG orthologs, so not all of it need apply to this organism.
Class: Pathway map

Riboflavin biosynthesis, plants and bacteria, GTP => riboflavin/FMN/FAD (module M00125, complete in this genome)
Step 1: GTP => 2,5-Diamino-6-(5-phospho-D-ribosylamino)pyrimidin-4(3H)-one. GTP + 4 H2O <=> Formate + 2,5-Diamino-6-(5-phospho-D-ribosylamino)pyrimidin-4(3H)-one + 2 Orthophosphate (R00425, EC 3.5.4.25). Catalysed by 3,4-dihydroxy 2-butanone 4-phosphate synthase / GTP cyclohydrolase II: ribA (D7I45_00830).
Step 2: 2,5-Diamino-6-(5-phospho-D-ribosylamino)pyrimidin-4(3H)-one => 5-Amino-6-(5'-phosphoribosylamino)uracil. 2,5-Diamino-6-(5-phospho-D-ribosylamino)pyrimidin-4(3H)-one + H2O <=> 5-Amino-6-(5'-phosphoribosylamino)uracil + Ammonia (R03459, EC 3.5.4.26). Catalysed by diaminohydroxyphosphoribosylaminopyrimidine deaminase / 5-amino-6-(5-phosphoribosylamino)uracil reductase: ribD (D7I45_00820).
Step 3: 5-Amino-6-(5'-phosphoribosylamino)uracil => 5-Amino-6-(5'-phospho-D-ribitylamino)uracil. 5-Amino-6-(5'-phospho-D-ribitylamino)uracil + NADP+ <=> 5-Amino-6-(5'-phosphoribosylamino)uracil + NADPH + H+ (R03458, EC 1.1.1.193). Catalysed by diaminohydroxyphosphoribosylaminopyrimidine deaminase / 5-amino-6-(5-phosphoribosylamino)uracil reductase: ribD.
Step 4: 5-Amino-6-(5'-phospho-D-ribitylamino)uracil => 5-Amino-6-(1-D-ribitylamino)uracil. 5-Amino-6-(5'-phospho-D-ribitylamino)uracil + H2O <=> 5-Amino-6-(1-D-ribitylamino)uracil + Orthophosphate (R07280, EC 3.1.3.104). Catalysed by 5-amino-6-(5-phospho-D-ribitylamino)uracil phosphatase: D7I45_03675.
Step 5: New starting compound: D-Ribulose 5-phosphate => L-3,4-Dihydroxybutan-2-one 4-phosphate. D-Ribulose 5-phosphate <=> L-3,4-Dihydroxybutan-2-one 4-phosphate + Formate (R07281, EC 4.1.99.12). Catalysed by 3,4-dihydroxy 2-butanone 4-phosphate synthase / GTP cyclohydrolase II: ribA.
Step 6: 5-Amino-6-(1-D-ribitylamino)uracil + L-3,4-Dihydroxybutan-2-one 4-phosphate => 6,7-Dimethyl-8-(D-ribityl)lumazine. 5-Amino-6-(1-D-ribitylamino)uracil + L-3,4-Dihydroxybutan-2-one 4-phosphate <=> 6,7-Dimethyl-8-(D-ribityl)lumazine + 2 H2O + Orthophosphate (R04457, EC 2.5.1.78). Catalysed by 6,7-dimethyl-8-ribityllumazine synthase: D7I45_00835.
Step 7: 6,7-Dimethyl-8-(D-ribityl)lumazine => Riboflavin. 2 6,7-Dimethyl-8-(D-ribityl)lumazine <=> Riboflavin + 5-Amino-6-(1-D-ribitylamino)uracil (R00066, EC 2.5.1.9). Catalysed by riboflavin synthase: D7I45_00825.
Step 8: Riboflavin => FMN. ATP + Riboflavin <=> ADP + FMN (R00549, EC 2.7.1.26). Catalysed by riboflavin kinase / FMN adenylyltransferase: ribF (D7I45_02980).
Step 9: FMN => FAD. ATP + FMN <=> Diphosphate + FAD (R00161, EC 2.7.7.2). Catalysed by riboflavin kinase / FMN adenylyltransferase: ribF.

Coenzyme A biosynthesis, pantothenate => CoA (module M00120, complete in this genome)
Step 1: Pantothenate => D-4'-Phosphopantothenate. ATP + Pantothenate <=> ADP + D-4'-Phosphopantothenate (R03018, EC 2.7.1.33). Catalysed by type I pantothenate kinase: D7I45_01770.
Step 2: D-4'-Phosphopantothenate => (R)-4'-Phosphopantothenoyl-L-cysteine. CTP + D-4'-Phosphopantothenate + L-Cysteine <=> CMP + Diphosphate + (R)-4'-Phosphopantothenoyl-L-cysteine (R04231, EC 6.3.2.5). Catalysed by phosphopantothenoylcysteine decarboxylase / phosphopantothenate---cysteine ligase: coaBC (D7I45_03520).
Step 3: (R)-4'-Phosphopantothenoyl-L-cysteine => Pantetheine 4'-phosphate. (R)-4'-Phosphopantothenoyl-L-cysteine <=> Pantetheine 4'-phosphate + CO2 (R03269, EC 4.1.1.36). Catalysed by phosphopantothenoylcysteine decarboxylase / phosphopantothenate---cysteine ligase: coaBC.
Step 4: Pantetheine 4'-phosphate => Dephospho-CoA. ATP + Pantetheine 4'-phosphate <=> Diphosphate + Dephospho-CoA (R03035, EC 2.7.7.3). Catalysed by pantetheine-phosphate adenylyltransferase: D7I45_02745.
Step 5: Dephospho-CoA => CoA. ATP + Dephospho-CoA <=> ADP + CoA (R00130, EC 2.7.1.24). Catalysed by dephospho-CoA kinase: D7I45_03965.

C1-unit interconversion, prokaryotes (module M00140, complete in this genome)
Step 1: Tetrahydrofolate => 5,10-Methylenetetrahydrofolate. 5,10-Methylenetetrahydrofolate + Glycine + H2O <=> Tetrahydrofolate + L-Serine (R00945, EC 2.1.2.1). Catalysed by glycine hydroxymethyltransferase: D7I45_04675, D7I45_06025.
Step 2: 5,10-Methylenetetrahydrofolate <=> 5,10-Methenyltetrahydrofolate. 5,10-Methylenetetrahydrofolate + NADP+ <=> 5,10-Methenyltetrahydrofolate + NADPH (R01220, EC 1.5.1.5). Catalysed by methylenetetrahydrofolate dehydrogenase (NADP+) / methenyltetrahydrofolate cyclohydrolase: D7I45_03480.
Step 3: 5,10-Methenyltetrahydrofolate <=> 10-Formyltetrahydrofolate. 5,10-Methenyltetrahydrofolate + H2O <=> 10-Formyltetrahydrofolate + H+ (R01655, EC 3.5.4.9). Catalysed by methylenetetrahydrofolate dehydrogenase (NADP+) / methenyltetrahydrofolate cyclohydrolase: D7I45_03480.
Step 4: 10-Formyltetrahydrofolate => Tetrahydrofolate. Tetrahydrofolate + Formate + ATP <=> ADP + Orthophosphate + 10-Formyltetrahydrofolate (R00943, EC 6.3.4.3). Catalysed by formate--tetrahydrofolate ligase: D7I45_03765.

Pimeloyl-ACP biosynthesis, BioC-BioH pathway, malonyl-ACP => pimeloyl-ACP (module M00572, partly present)
Step 1: Malonyl-[acyl-carrier protein] => Malonyl-[acp] methyl ester. Reaction R09543. No gene is listed for this step.
Step 2: Malonyl-[acp] methyl ester => 3-Ketoglutaryl-[acp] methyl ester. Malonyl-[acp] methyl ester + Malonyl-[acyl-carrier protein] <=> 3-Ketoglutaryl-[acp] methyl ester + CO2 + Acyl-carrier protein (R10115, EC 2.3.1.179). Catalysed by 3-oxoacyl-[acyl-carrier-protein] synthase II: fabF (D7I45_01290).
Step 3: 3-Ketoglutaryl-[acp] methyl ester => 3-Hydroxyglutaryl-[acp] methyl ester. 3-Ketoglutaryl-[acp] methyl ester + NADPH + H+ <=> 3-Hydroxyglutaryl-[acp] methyl ester + NADP+ (R10116, EC 1.1.1.100). Catalysed by 3-oxoacyl-[acyl-carrier protein] reductase: D7I45_01245.
Step 4: 3-Hydroxyglutaryl-[acp] methyl ester => Enoylglutaryl-[acp] methyl ester. 3-Hydroxyglutaryl-[acp] methyl ester <=> Enoylglutaryl-[acp] methyl ester + H2O (R10117, EC 4.2.1.59). Catalysed by 3-hydroxyacyl-[acyl-carrier-protein] dehydratase: D7I45_01255, fabZ (D7I45_01285).
Step 5: Enoylglutaryl-[acp] methyl ester => Glutaryl-[acp] methyl ester. Enoylglutaryl-[acp] methyl ester + NADPH + H+ <=> Glutaryl-[acp] methyl ester + NADP+ (R10118, EC 1.3.1.10). Catalysed by enoyl-[acyl-carrier protein] reductase I: fabI (D7I45_01275).
Step 6: Glutaryl-[acp] methyl ester => 3-Ketopimeloyl-[acp] methyl ester. Glutaryl-[acp] methyl ester + Malonyl-[acyl-carrier protein] <=> 3-Ketopimeloyl-[acp] methyl ester + CO2 + Acyl-carrier protein (R10119, EC 2.3.1.179). Catalysed by 3-oxoacyl-[acyl-carrier-protein] synthase II: fabF.
Step 7: 3-Ketopimeloyl-[acp] methyl ester => 3-Hydroxypimeloyl-[acp] methyl ester. 3-Ketopimeloyl-[acp] methyl ester + NADPH + H+ <=> 3-Hydroxypimeloyl-[acp] methyl ester + NADP+ (R10120, EC 1.1.1.100). Catalysed by 3-oxoacyl-[acyl-carrier protein] reductase: D7I45_01245.
Step 8: 3-Hydroxypimeloyl-[acp] methyl ester => Enoylpimeloyl-[acp] methyl ester. 3-Hydroxypimeloyl-[acp] methyl ester <=> Enoylpimeloyl-[acp] methyl ester + H2O (R10121, EC 4.2.1.59). Catalysed by 3-hydroxyacyl-[acyl-carrier-protein] dehydratase: D7I45_01255, fabZ.
Step 9: Enoylpimeloyl-[acp] methyl ester => Pimeloyl-[acyl-carrier protein] methyl ester. Enoylpimeloyl-[acp] methyl ester + NADPH + H+ <=> Pimeloyl-[acyl-carrier protein] methyl ester + NADP+ (R10122, EC 1.3.1.10). Catalysed by enoyl-[acyl-carrier protein] reductase I: fabI.
Step 10: Pimeloyl-[acyl-carrier protein] methyl ester => Pimeloyl-[acyl-carrier protein]. Reaction R09725. No gene is listed for this step.

Adenine ribonucleotide biosynthesis, IMP => ADP,ATP (module M00049, partly present)
Step 1: IMP => N6-(1,2-Dicarboxyethyl)-AMP. GTP + IMP + L-Aspartate <=> GDP + Orthophosphate + N6-(1,2-Dicarboxyethyl)-AMP (R01135, EC 6.3.4.4). Catalysed by adenylosuccinate synthase: D7I45_05830.
Step 2: N6-(1,2-Dicarboxyethyl)-AMP => AMP. N6-(1,2-Dicarboxyethyl)-AMP <=> Fumarate + AMP (R01083, EC 4.3.2.2). Catalysed by adenylosuccinate lyase: purB (D7I45_05825).
Step 3: AMP => ADP. ATP + AMP <=> 2 ADP (R00127, EC 2.7.4.3). Catalysed by adenylate kinase: D7I45_02080.
Step 4: ADP => ATP. Reaction R00331. No gene is listed for this step.

Pyrimidine ribonucleotide biosynthesis, UMP => UDP/UTP,CDP/CTP (module M00052, partly present)
Step 1: UMP <=> UDP. ATP + UMP <=> ADP + UDP (R00158, EC 2.7.4.22). Catalysed by uridylate kinase: D7I45_02905.
Step 2: UDP <=> UTP. Reaction R00156. No gene is listed for this step.
Step 3: UTP => CTP. ATP + UTP + Ammonia <=> ADP + Orthophosphate + CTP (R00571, EC 6.3.4.2). Catalysed by CTP synthase: D7I45_05470. Alternatively: ATP + UTP + L-Glutamine + H2O <=> ADP + Orthophosphate + CTP + L-Glutamate (R00573, EC 6.3.4.2). Catalysed by CTP synthase: D7I45_05470.
Step 4: CTP <=> CDP. Reaction R00570. No gene is listed for this step.

Further reactions
* L-Glutamate => L-Glutamyl-tRNA(Glu). tRNA(Glu) + L-Glutamate + ATP <=> L-Glutamyl-tRNA(Glu) + Diphosphate + AMP (R05578, EC 6.1.1.24). Catalysed by nondiscriminating glutamyl-tRNA synthetase: D7I45_05210.
* Adenylyl-[sulfur-carrier protein] => Thiocarboxy-[sulfur-carrier protein]. [Enzyme]-S-sulfanylcysteine + Adenylyl-[sulfur-carrier protein] + Reduced acceptor <=> AMP + Thiocarboxy-[sulfur-carrier protein] + [Enzyme]-cysteine + Acceptor (R07461, EC 2.8.1.4). Catalysed by tRNA uracil 4-sulfurtransferase: thiI (D7I45_04510).
* 4-Amino-2-methyl-5-(phosphooxymethyl)pyrimidine => 4-Amino-5-hydroxymethyl-2-methylpyrimidine diphosphate. ATP + 4-Amino-2-methyl-5-(phosphooxymethyl)pyrimidine <=> ADP + 4-Amino-5-hydroxymethyl-2-methylpyrimidine diphosphate (R04509, EC 2.7.4.7). Catalysed by hydroxymethylpyrimidine/phosphomethylpyrimidine kinase: thiD (D7I45_01420).
* Nicotinate D-ribonucleotide => Deamino-NAD+. ATP + Nicotinate D-ribonucleotide <=> Diphosphate + Deamino-NAD+ (R03005, EC 2.7.7.18). Catalysed by nicotinate-nucleotide adenylyltransferase: D7I45_03910.
* Dihydropteroate => Dihydrofolate. ATP + Dihydropteroate + L-Glutamate <=> ADP + Orthophosphate + Dihydrofolate (R02237, EC 6.3.2.12, 6.3.2.17). Catalysed by dihydrofolate synthase / folylpolyglutamate synthase: D7I45_04495.
* Dihydrofolate <=> Tetrahydrofolate. Tetrahydrofolate + NAD+ <=> Dihydrofolate + NADH + H+ (R00936, EC 1.5.1.3). Catalysed by dihydrofolate reductase: D7I45_03280.
* Dihydrofolate <=> Tetrahydrofolate. Tetrahydrofolate + NADP+ <=> Dihydrofolate + NADPH + H+ (R00939, EC 1.5.1.3). Catalysed by dihydrofolate reductase: D7I45_03280.
* D-Glucose 1-phosphate => UDP-glucose. UTP + D-Glucose 1-phosphate <=> Diphosphate + UDP-glucose (R00289, EC 2.7.7.9). Catalysed by UTP--glucose-1-phosphate uridylyltransferase: galU (D7I45_04970).
* 2-Dehydropantoate => (R)-Pantoate. (R)-Pantoate + NADP+ <=> 2-Dehydropantoate + NADPH + H+ (R02472, EC 1.1.1.169). Catalysed by 2-dehydropantoate 2-reductase: D7I45_03805.
* Thiamine => Thiamin diphosphate. ATP + Thiamine <=> AMP + Thiamin diphosphate (R00619, EC 2.7.6.2). Catalysed by thiamine pyrophosphokinase: D7I45_03560.
* L-Glutamine => Carbamoyl phosphate. 2 ATP + L-Glutamine + HCO3- + H2O <=> 2 ADP + Orthophosphate + L-Glutamate + Carbamoyl phosphate (R00575, EC 6.3.5.5). Catalysed by carbamoyl-phosphate synthase large subunit: D7I45_03790; carbamoyl-phosphate synthase small subunit: D7I45_03785.
* NAD+ => NADP+. ATP + NAD+ <=> ADP + NADP+ (R00104, EC 2.7.1.23). Catalysed by NAD+ kinase: D7I45_02525.
* Dihydrofolate <=> Folate. Dihydrofolate + NAD+ <=> Folate + NADH + H+ (R02235, EC 1.5.1.3). Catalysed by dihydrofolate reductase: D7I45_03280.
* Folate => Tetrahydrofolate. Tetrahydrofolate + 2 NAD+ <=> Folate + 2 NADH + 2 H+ (R00937, EC 1.5.1.3). Catalysed by dihydrofolate reductase: D7I45_03280.
* Tetrahydrofolate <=> THF-L-glutamate. ATP + Tetrahydrofolate + L-Glutamate <=> ADP + Orthophosphate + THF-L-glutamate (R00942, EC 6.3.2.17). Catalysed by dihydrofolate synthase / folylpolyglutamate synthase: D7I45_04495.
* Folate => Tetrahydrofolate. Tetrahydrofolate + 2 NADP+ <=> Folate + 2 NADPH + 2 H+ (R00940, EC 1.5.1.3). Catalysed by dihydrofolate reductase: D7I45_03280.
* Dihydrofolate <=> Folate. Dihydrofolate + NADP+ <=> Folate + NADPH + H+ (R02236, EC 1.5.1.3). Catalysed by dihydrofolate reductase: D7I45_03280.
* 4-Amino-5-hydroxymethyl-2-methylpyrimidine => 4-Amino-2-methyl-5-(phosphooxymethyl)pyrimidine. ATP + 4-Amino-5-hydroxymethyl-2-methylpyrimidine <=> ADP + 4-Amino-2-methyl-5-(phosphooxymethyl)pyrimidine (R03471, EC 2.7.1.49). Catalysed by hydroxymethylpyrimidine/phosphomethylpyrimidine kinase: thiD.
* L-Methionine => S-Adenosyl-L-methionine. Orthophosphate + Diphosphate + S-Adenosyl-L-methionine <=> ATP + L-Methionine + H2O (R00177, EC 2.5.1.6). Catalysed by S-adenosylmethionine synthetase: D7I45_04145.
* L-Cysteine => [Enzyme]-S-sulfanylcysteine. [Enzyme]-cysteine + L-Cysteine <=> [Enzyme]-S-sulfanylcysteine + L-Alanine (R07460, EC 2.8.1.7). Catalysed by cysteine desulfurase: D7I45_02650, D7I45_04515.
* 7,8-Dihydrobiopterin => Tetrahydrobiopterin. Tetrahydrobiopterin + NADP+ <=> 7,8-Dihydrobiopterin + NADPH + H+ (R11765, EC 1.5.1.3). Catalysed by dihydrofolate reductase: D7I45_03280.
* THF-polyglutamate <=> THF-polyglutamate. ATP + THF-polyglutamate(n) + L-Glutamate <=> ADP + Orthophosphate + THF-polyglutamate(n+1) (R04241, EC 6.3.2.17). Catalysed by dihydrofolate synthase / folylpolyglutamate synthase: D7I45_04495.

Modules complete in this genome
* Riboflavin biosynthesis, plants and bacteria, GTP => riboflavin/FMN/FAD (M00125)
* C1-unit interconversion, prokaryotes (M00140)
* Coenzyme A biosynthesis, pantothenate => CoA (M00120)
